Biosynthesis of secondary metabolites - Pseudomonas hygromyciniae (part 1 of 2)
KEGG pathway phyg01110
Organism: Pseudomonas hygromyciniae (Prokaryotes > Bacteria > other Gammaproteobacteria > Pseudomonas)
Genes are placed on KEGG's reference pathway by orthology. The organism may not use every step.
Only part of this genome's gene assignments is listed here.
Class: Pathway map

## Valine/isoleucine biosynthesis, pyruvate => valine / 2-oxobutanoate => isoleucine (module M00019, complete in this genome)
1. Pyruvate <=> (S)-2-Acetolactate. (S)-2-Acetolactate + CO2 <=> 2 Pyruvate (R00226, EC 2.2.1.6). Catalysed by acetolactate synthase I/III small subunit: ilvN (JTY93_03850).
2. (S)-2-Acetolactate <=> 3-Hydroxy-3-methyl-2-oxobutanoic acid (R05071, EC 1.1.1.86). Catalysed by ketol-acid reductoisomerase: ilvC (JTY93_03855).
3. 3-Hydroxy-3-methyl-2-oxobutanoic acid <=> (R)-2,3-Dihydroxy-3-methylbutanoate. (R)-2,3-Dihydroxy-3-methylbutanoate + NADP+ <=> 3-Hydroxy-3-methyl-2-oxobutanoic acid + NADPH + H+ (R04440, EC 1.1.1.86). Catalysed by ketol-acid reductoisomerase: ilvC.
Alternative to steps 2-3: (S)-2-Acetolactate => (R)-2,3-Dihydroxy-3-methylbutanoate. (R)-2,3-Dihydroxy-3-methylbutanoate + NADP+ <=> (S)-2-Acetolactate + NADPH + H+ (R04439, EC 1.1.1.86). Catalysed by ketol-acid reductoisomerase: ilvC.
4. (R)-2,3-Dihydroxy-3-methylbutanoate <=> 3-Methyl-2-oxobutanoic acid. (R)-2,3-Dihydroxy-3-methylbutanoate <=> 3-Methyl-2-oxobutanoic acid + H2O (R04441, EC 4.2.1.9). Catalysed by dihydroxy-acid dehydratase: ilvD (JTY93_13095), ilvD (JTY93_25745).
5. 3-Methyl-2-oxobutanoic acid <=> L-Valine. L-Valine + 2-Oxoglutarate <=> 3-Methyl-2-oxobutanoic acid + L-Glutamate (R01214, EC 2.6.1.42). Catalysed by branched-chain amino acid aminotransferase: JTY93_16450, JTY93_22490.
6. New starting compound: 2-Oxobutanoate <=> (S)-2-Aceto-2-hydroxybutanoate. Pyruvate + 2-Oxobutanoate <=> (S)-2-Aceto-2-hydroxybutanoate + CO2 (R08648, EC 2.2.1.6). Catalysed by acetolactate synthase I/III small subunit: ilvN.
7. (S)-2-Aceto-2-hydroxybutanoate <=> (R)-3-Hydroxy-3-methyl-2-oxopentanoate (R05069, EC 1.1.1.86). Catalysed by ketol-acid reductoisomerase: ilvC.
8. (R)-3-Hydroxy-3-methyl-2-oxopentanoate <=> (R)-2,3-Dihydroxy-3-methylpentanoate. (R)-2,3-Dihydroxy-3-methylpentanoate + NADP+ <=> (R)-3-Hydroxy-3-methyl-2-oxopentanoate + NADPH + H+ (R05068, EC 1.1.1.86). Catalysed by ketol-acid reductoisomerase: ilvC.
9. (R)-2,3-Dihydroxy-3-methylpentanoate <=> (S)-3-Methyl-2-oxopentanoic acid. (R)-2,3-Dihydroxy-3-methylpentanoate <=> (S)-3-Methyl-2-oxopentanoic acid + H2O (R05070, EC 4.2.1.9). Catalysed by dihydroxy-acid dehydratase: ilvD.
10. (S)-3-Methyl-2-oxopentanoic acid <=> L-Isoleucine. L-Isoleucine + 2-Oxoglutarate <=> (S)-3-Methyl-2-oxopentanoic acid + L-Glutamate (R02199, EC 2.6.1.42). Catalysed by branched-chain amino acid aminotransferase: JTY93_16450, JTY93_22490.

## Heme biosynthesis, plants and bacteria, glutamate => heme (module M00121, complete in this genome)
1. L-Glutamate <=> L-Glutamyl-tRNA(Glu). tRNA(Glu) + L-Glutamate + ATP <=> L-Glutamyl-tRNA(Glu) + Diphosphate + AMP (R05578, EC 6.1.1.17). Catalysed by glutamyl-tRNA synthetase: JTY93_17640.
2. L-Glutamyl-tRNA(Glu) <=> (S)-4-Amino-5-oxopentanoate. Reaction R04109.
3. (S)-4-Amino-5-oxopentanoate <=> 5-Aminolevulinate. 5-Aminolevulinate <=> (S)-4-Amino-5-oxopentanoate (R02272, EC 5.4.3.8). Catalysed by glutamate-1-semialdehyde 2,1-aminomutase: hemL (JTY93_23135).
4. 5-Aminolevulinate <=> Porphobilinogen. 2 5-Aminolevulinate <=> Porphobilinogen + 2 H2O (R00036, EC 4.2.1.24). Catalysed by porphobilinogen synthase: hemB (JTY93_16650), hemB (JTY93_26310).
5. Porphobilinogen <=> Hydroxymethylbilane. 4 Porphobilinogen + H2O <=> Hydroxymethylbilane + 4 Ammonia (R00084, EC 2.5.1.61). Catalysed by hydroxymethylbilane synthase: hemC (JTY93_26405).
6. Hydroxymethylbilane <=> Uroporphyrinogen III. Hydroxymethylbilane <=> Uroporphyrinogen III + H2O (R03165, EC 4.2.1.75). Catalysed by uroporphyrinogen-III synthase: JTY93_26400.
7. Uroporphyrinogen III <=> Coproporphyrinogen III. Uroporphyrinogen III <=> Coproporphyrinogen III + 4 CO2 (R03197, EC 4.1.1.37). Catalysed by uroporphyrinogen decarboxylase: hemE (JTY93_01905).
8. Coproporphyrinogen III <=> Protoporphyrinogen IX. Coproporphyrinogen III + Oxygen <=> Protoporphyrinogen IX + 2 CO2 + 2 H2O (R03220, EC 1.3.3.3). Catalysed by coproporphyrinogen III oxidase: hemF (JTY93_00120). Alternatively: Coproporphyrinogen III + 2 S-Adenosyl-L-methionine <=> Protoporphyrinogen IX + 2 CO2 + 2 L-Methionine + 2 5'-Deoxyadenosine (R06895, EC 1.3.98.3). Catalysed by oxygen-independent coproporphyrinogen III oxidase: hemN (JTY93_10580), hemN (JTY93_18300).
9. Protoporphyrinogen IX => Protoporphyrin. Protoporphyrinogen IX + 3 Acceptor <=> Protoporphyrin + 3 Reduced acceptor (R12605, EC 1.3.99.-). Catalysed by protoporphyrinogen IX oxidase: hemJ (JTY93_24195).
10. Protoporphyrin <=> Heme. Protoporphyrin + Fe2+ <=> Heme + 2 H+ (R00310, EC 4.98.1.1). Catalysed by protoporphyrin/coproporphyrin ferrochelatase: hemH (JTY93_04455).

## Histidine biosynthesis, PRPP => histidine (module M00026, complete in this genome)
1. 5-Phospho-alpha-D-ribose 1-diphosphate <=> 1-(5-Phospho-D-ribosyl)-ATP. 1-(5-Phospho-D-ribosyl)-ATP + Diphosphate <=> ATP + 5-Phospho-alpha-D-ribose 1-diphosphate (R01071, EC 2.4.2.17). Catalysed by ATP phosphoribosyltransferase regulatory subunit: JTY93_02430.
2. 1-(5-Phospho-D-ribosyl)-ATP <=> Phosphoribosyl-AMP. Reaction R04035.
3. Phosphoribosyl-AMP <=> 5-(5-Phospho-D-ribosylaminoformimino)-1-(5-phosphoribosyl)-imidazole-4-carboxamide. Phosphoribosyl-AMP + H2O <=> 5-(5-Phospho-D-ribosylaminoformimino)-1-(5-phosphoribosyl)-imidazole-4-carboxamide (R04037, EC 3.5.4.19). Catalysed by phosphoribosyl-AMP cyclohydrolase: hisI (JTY93_01745), hisI (JTY93_27250).
4. 5-(5-Phospho-D-ribosylaminoformimino)-1-(5-phosphoribosyl)-imidazole-4-carboxamide <=> N-(5'-Phospho-D-1'-ribulosylformimino)-5-amino-1-(5''-phospho-D-ribosyl)-4-imidazolecarboxamide (R04640, EC 5.3.1.16). Catalysed by phosphoribosylformimino-5-aminoimidazole carboxamide ribotide isomerase: hisA (JTY93_01470).
5. N-(5'-Phospho-D-1'-ribulosylformimino)-5-amino-1-(5''-phospho-D-ribosyl)-4-imidazolecarboxamide <=> D-erythro-1-(Imidazol-4-yl)glycerol 3-phosphate. N-(5'-Phospho-D-1'-ribulosylformimino)-5-amino-1-(5''-phospho-D-ribosyl)-4-imidazolecarboxamide + L-Glutamine <=> D-erythro-1-(Imidazol-4-yl)glycerol 3-phosphate + 1-(5'-Phosphoribosyl)-5-amino-4-imidazolecarboxamide + L-Glutamate (R04558, EC 4.3.2.10). Catalysed by imidazole glycerol-phosphate synthase subunit HisF: hisF (JTY93_01475), hisF (JTY93_09000); imidazole glycerol-phosphate synthase subunit HisH: hisH (JTY93_01460), hisH (JTY93_08995).
6. D-erythro-1-(Imidazol-4-yl)glycerol 3-phosphate <=> 3-(Imidazol-4-yl)-2-oxopropyl phosphate. D-erythro-1-(Imidazol-4-yl)glycerol 3-phosphate <=> 3-(Imidazol-4-yl)-2-oxopropyl phosphate + H2O (R03457, EC 4.2.1.19). Catalysed by imidazoleglycerol-phosphate dehydratase: hisB (JTY93_01455).
7. 3-(Imidazol-4-yl)-2-oxopropyl phosphate <=> L-Histidinol phosphate. L-Histidinol phosphate + 2-Oxoglutarate <=> 3-(Imidazol-4-yl)-2-oxopropyl phosphate + L-Glutamate (R03243, EC 2.6.1.9). Catalysed by histidinol-phosphate aminotransferase: JTY93_08840, hisC (JTY93_10280), JTY93_22035.
8. L-Histidinol phosphate <=> L-Histidinol. Reaction R03013.
9. L-Histidinol <=> L-Histidinal. L-Histidinol + NAD+ <=> L-Histidinal + NADH + H+ (R03012, EC 1.1.1.23). Catalysed by histidinol dehydrogenase: hisD (JTY93_22040).
10. L-Histidinal <=> L-Histidine. L-Histidinal + H2O + NAD+ <=> L-Histidine + NADH + H+ (R01163, EC 1.1.1.23). Catalysed by histidinol dehydrogenase: hisD.

## Shikimate pathway, phosphoenolpyruvate + erythrose-4P => chorismate (module M00022, complete in this genome)
1. Phosphoenolpyruvate + D-Erythrose 4-phosphate <=> 2-Dehydro-3-deoxy-D-arabino-heptonate 7-phosphate. Phosphoenolpyruvate + D-Erythrose 4-phosphate + H2O <=> 2-Dehydro-3-deoxy-D-arabino-heptonate 7-phosphate + Orthophosphate (R01826, EC 2.5.1.54). Catalysed by 3-deoxy-7-phosphoheptulonate synthase: JTY93_09200.
2. 2-Dehydro-3-deoxy-D-arabino-heptonate 7-phosphate <=> 3-Dehydroquinate. 2-Dehydro-3-deoxy-D-arabino-heptonate 7-phosphate <=> 3-Dehydroquinate + Orthophosphate (R03083, EC 4.2.3.4). Catalysed by 3-dehydroquinate synthase: aroB (JTY93_01885).
3. 3-Dehydroquinate <=> 3-Dehydroshikimate. 3-Dehydroquinate <=> 3-Dehydroshikimate + H2O (R03084, EC 4.2.1.10). Catalysed by 3-dehydroquinate dehydratase II: aroQ (JTY93_02895), aroQ (JTY93_22965).
4. 3-Dehydroshikimate <=> Shikimate. Reaction R02413.
5. Shikimate <=> Shikimate 3-phosphate. ATP + Shikimate <=> ADP + Shikimate 3-phosphate (R02412, EC 2.7.1.71). Catalysed by shikimate kinase: aroK (JTY93_01880).
6. Shikimate 3-phosphate <=> 5-O-(1-Carboxyvinyl)-3-phosphoshikimate. Phosphoenolpyruvate + Shikimate 3-phosphate <=> Orthophosphate + 5-O-(1-Carboxyvinyl)-3-phosphoshikimate (R03460, EC 2.5.1.19). Catalysed by 3-phosphoshikimate 1-carboxyvinyltransferase: aroA (JTY93_11475).
7. 5-O-(1-Carboxyvinyl)-3-phosphoshikimate <=> Chorismate. 5-O-(1-Carboxyvinyl)-3-phosphoshikimate <=> Chorismate + Orthophosphate (R01714, EC 4.2.3.5). Catalysed by chorismate synthase: aroC (JTY93_08640).

## Ubiquinone biosynthesis, prokaryotes, chorismate (+ polyprenyl-PP) => ubiquinol (module M00117, complete in this genome)
1. Chorismate <=> 4-Hydroxybenzoate. Reaction R01302.
2. 4-Hydroxybenzoate + all-trans-Polyprenyl diphosphate <=> 4-Hydroxy-3-polyprenylbenzoate. all-trans-Polyprenyl diphosphate + 4-Hydroxybenzoate <=> 4-Hydroxy-3-polyprenylbenzoate + Diphosphate (R05000, EC 2.5.1.39). Catalysed by 4-hydroxybenzoate polyprenyltransferase: ubiA (JTY93_26855).
3. 4-Hydroxy-3-polyprenylbenzoate <=> 2-Polyprenylphenol. 2-Polyprenylphenol + CO2 <=> 4-Hydroxy-3-polyprenylbenzoate (R04985, EC 4.1.1.98). Catalysed by 4-hydroxy-3-polyprenylbenzoate decarboxylase: ubiD (JTY93_26235); flavin prenyltransferase: ubiX (JTY93_23345).
4. 2-Polyprenylphenol <=> 2-Polyprenyl-6-hydroxyphenol. Reaction R08768.
5. 2-Polyprenyl-6-hydroxyphenol <=> 2-Polyprenyl-6-methoxyphenol. Reaction R08769.
6. 2-Polyprenyl-6-methoxyphenol <=> 2-Methoxy-6-all-trans-polyprenyl-1,4-benzoquinol. 2-Polyprenyl-6-methoxyphenol + Oxygen <=> 2-Methoxy-6-all-trans-polyprenyl-1,4-benzoquinol + H2O (R12658, EC 1.14.13.-). Catalysed by 2-octaprenyl-6-methoxyphenol hydroxylase: ubiH (JTY93_26140).
7. 2-Methoxy-6-all-trans-polyprenyl-1,4-benzoquinol <=> 5-Methoxy-2-methyl-3-(all-trans-polyprenyl)benzene-1,4-diol. S-Adenosyl-L-methionine + 2-Methoxy-6-all-trans-polyprenyl-1,4-benzoquinol <=> S-Adenosyl-L-homocysteine + 5-Methoxy-2-methyl-3-(all-trans-polyprenyl)benzene-1,4-diol (R09737, EC 2.1.1.201). Catalysed by demethylmenaquinone methyltransferase / 2-methoxy-6-polyprenyl-1,4-benzoquinol methylase: ubiE (JTY93_01760).
8. 5-Methoxy-2-methyl-3-(all-trans-polyprenyl)benzene-1,4-diol <=> 3-Demethylubiquinol. 5-Methoxy-2-methyl-3-(all-trans-polyprenyl)benzene-1,4-diol + Reduced acceptor + Oxygen <=> 3-Demethylubiquinol + Acceptor + H2O (R12067, EC 1.14.99.60). Catalysed by 3-demethoxyubiquinol 3-hydroxylase: coq7 (JTY93_24220).
9. 3-Demethylubiquinol <=> Ubiquinol. Reaction R12657.

## Leucine biosynthesis, 2-oxoisovalerate => 2-oxoisocaproate (module M00432, complete in this genome)
1. 3-Methyl-2-oxobutanoic acid + Acetyl-CoA <=> alpha-Isopropylmalate. alpha-Isopropylmalate + CoA <=> Acetyl-CoA + 3-Methyl-2-oxobutanoic acid + H2O (R01213, EC 2.3.3.13). Catalysed by 2-isopropylmalate synthase: leuA (JTY93_05190).
2. alpha-Isopropylmalate <=> (2R,3S)-3-Isopropylmalate. alpha-Isopropylmalate <=> 2-Isopropylmaleate + H2O (R03968, EC 4.2.1.33). Catalysed by 3-isopropylmalate/(R)-2-methylmalate dehydratase large subunit: leuC (JTY93_17565); 3-isopropylmalate/(R)-2-methylmalate dehydratase small subunit: leuD (JTY93_17560). Then: (2R,3S)-3-Isopropylmalate <=> 2-Isopropylmaleate + H2O (R04001, EC 4.2.1.33). Catalysed by 3-isopropylmalate/(R)-2-methylmalate dehydratase large subunit: leuC; 3-isopropylmalate/(R)-2-methylmalate dehydratase small subunit: leuD.
3. (2R,3S)-3-Isopropylmalate => 4-Methyl-2-oxopentanoate. (2R,3S)-3-Isopropylmalate + NAD+ <=> (2S)-2-Isopropyl-3-oxosuccinate + NADH + H+ (R04426, EC 1.1.1.85). Catalysed by 3-isopropylmalate dehydrogenase: leuB (JTY93_17550). Then: 4-Methyl-2-oxopentanoate + CO2 <=> (2S)-2-Isopropyl-3-oxosuccinate (R01652). Non-enzymatic.

## dTDP-L-Rha biosynthesis, Glc-1P => dTDP-L-Rha (module M00793, complete in this genome)
1. D-Glucose 1-phosphate <=> dTDP-glucose. dTTP + D-Glucose 1-phosphate <=> Diphosphate + dTDP-glucose (R02328, EC 2.7.7.24). Catalysed by glucose-1-phosphate thymidylyltransferase: rfbA (JTY93_01290).
2. dTDP-glucose <=> dTDP-4-oxo-6-deoxy-D-glucose. dTDP-glucose <=> dTDP-4-oxo-6-deoxy-D-glucose + H2O (R06513, EC 4.2.1.46). Catalysed by dTDP-glucose 4,6-dehydratase: rfbB (JTY93_01295).
3. dTDP-4-oxo-6-deoxy-D-glucose <=> dTDP-4-dehydro-beta-L-rhamnose (R06514, EC 5.1.3.13). Catalysed by dTDP-4-dehydrorhamnose 3,5-epimerase: rfbC (JTY93_01285).
4. dTDP-4-dehydro-beta-L-rhamnose <=> dTDP-L-rhamnose. dTDP-L-rhamnose + NADP+ <=> dTDP-4-dehydro-beta-L-rhamnose + NADPH + H+ (R02777, EC 1.1.1.133). Catalysed by dTDP-4-dehydrorhamnose reductase: rfbD (JTY93_01280).

## Tryptophan biosynthesis, chorismate => tryptophan (module M00023, complete in this genome)
1. Chorismate <=> Anthranilate. Reaction R00985 or R00986.
2. Anthranilate <=> N-(5-Phospho-D-ribosyl)anthranilate. N-(5-Phospho-D-ribosyl)anthranilate + Diphosphate <=> Anthranilate + 5-Phospho-alpha-D-ribose 1-diphosphate (R01073, EC 2.4.2.18). Catalysed by anthranilate phosphoribosyltransferase: trpD (JTY93_24245).
3. N-(5-Phospho-D-ribosyl)anthranilate <=> 1-(2-Carboxyphenylamino)-1-deoxy-D-ribulose 5-phosphate. Reaction R03509.
4. 1-(2-Carboxyphenylamino)-1-deoxy-D-ribulose 5-phosphate <=> Indoleglycerol phosphate. 1-(2-Carboxyphenylamino)-1-deoxy-D-ribulose 5-phosphate <=> Indoleglycerol phosphate + CO2 + H2O (R03508, EC 4.1.1.48). Catalysed by indole-3-glycerol phosphate synthase: trpC (JTY93_24240).
5. Indoleglycerol phosphate <=> L-Tryptophan. L-Serine + Indoleglycerol phosphate <=> L-Tryptophan + D-Glyceraldehyde 3-phosphate + H2O (R02722, EC 4.2.1.20). Catalysed by tryptophan synthase alpha chain: JTY93_00175; tryptophan synthase beta chain: trpB (JTY93_00180).

## Phenylalanine biosynthesis, chorismate => phenylpyruvate => phenylalanine (module M00024, complete in this genome)
1. Chorismate <=> Prephenate (R01715, EC 5.4.99.5). Catalysed by chorismate mutase / prephenate dehydratase: pheA (JTY93_08835).
2. Prephenate <=> Phenylpyruvate. Prephenate <=> Phenylpyruvate + H2O + CO2 (R01373, EC 4.2.1.51). Catalysed by chorismate mutase / prephenate dehydratase: pheA.
3. Phenylpyruvate <=> L-Phenylalanine. L-Phenylalanine + 2-Oxoglutarate <=> Phenylpyruvate + L-Glutamate (R00694, EC 2.6.1.1, 2.6.1.57, 2.6.1.9). Catalysed by aspartate aminotransferase: JTY93_07440; histidinol-phosphate aminotransferase: JTY93_08840, hisC, JTY93_22035; aromatic-amino-acid transaminase: JTY93_17660.

## Cysteine biosynthesis, serine => cysteine (module M00021, complete in this genome)
1. L-Serine <=> O-Acetyl-L-serine. L-Serine + Acetyl-CoA <=> O-Acetyl-L-serine + CoA (R00586, EC 2.3.1.30). Catalysed by serine O-acetyltransferase: cysE (JTY93_05090).
2. O-Acetyl-L-serine + Hydrogen sulfide <=> L-Cysteine. O-Acetyl-L-serine + Hydrogen sulfide <=> L-Cysteine + Acetate (R00897, EC 2.5.1.47). Catalysed by cysteine synthase: JTY93_06030.

## Siroheme biosynthesis, glutamyl-tRNA => siroheme (module M00846, partly present)
1. L-Glutamyl-tRNA(Glu) <=> (S)-4-Amino-5-oxopentanoate. Reaction R04109.
2. (S)-4-Amino-5-oxopentanoate <=> 5-Aminolevulinate. Reaction R02272 (hemL), as in step 3 of module M00121.
3. 5-Aminolevulinate <=> Porphobilinogen. Reaction R00036 (hemB), as in step 4 of module M00121.
4. Porphobilinogen <=> Hydroxymethylbilane. Reaction R00084 (hemC), as in step 5 of module M00121.
5. Hydroxymethylbilane <=> Uroporphyrinogen III. Reaction R03165 (JTY93_26400), as in step 6 of module M00121.
6. Uroporphyrinogen III <=> Precorrin 2. 2 S-Adenosyl-L-methionine + Uroporphyrinogen III <=> 2 S-Adenosyl-L-homocysteine + Precorrin 2 (R03194, EC 2.1.1.107). Catalysed by uroporphyrin-III C-methyltransferase / precorrin-2 dehydrogenase / sirohydrochlorin ferrochelatase: cobA (JTY93_15710); uroporphyrin-III C-methyltransferase: cobA (JTY93_18510).
7. Precorrin 2 <=> Sirohydrochlorin. Precorrin 2 + NAD+ <=> Sirohydrochlorin + NADH + H+ (R03947, EC 1.3.1.76). Catalysed by uroporphyrin-III C-methyltransferase / precorrin-2 dehydrogenase / sirohydrochlorin ferrochelatase: cobA.
8. Sirohydrochlorin <=> Siroheme. Siroheme + 2 H+ <=> Fe2+ + Sirohydrochlorin (R02864, EC 4.99.1.4). Catalysed by uroporphyrin-III C-methyltransferase / precorrin-2 dehydrogenase / sirohydrochlorin ferrochelatase: cobA.

## C5 isoprenoid biosynthesis, non-mevalonate pathway (module M00096, partly present)
1. D-Glyceraldehyde 3-phosphate + Pyruvate <=> 1-Deoxy-D-xylulose 5-phosphate. Reaction R05636.
2. 1-Deoxy-D-xylulose 5-phosphate <=> 2-C-Methyl-D-erythritol 4-phosphate. Reaction R05688.
3. 2-C-Methyl-D-erythritol 4-phosphate <=> 4-(Cytidine 5'-diphospho)-2-C-methyl-D-erythritol. 2-C-Methyl-D-erythritol 4-phosphate + CTP <=> 4-(Cytidine 5'-diphospho)-2-C-methyl-D-erythritol + Diphosphate (R05633, EC 2.7.7.60). Catalysed by 2-C-methyl-D-erythritol 4-phosphate cytidylyltransferase: ispD (JTY93_05835).
4. 4-(Cytidine 5'-diphospho)-2-C-methyl-D-erythritol <=> 2-Phospho-4-(cytidine 5'-diphospho)-2-C-methyl-D-erythritol. 4-(Cytidine 5'-diphospho)-2-C-methyl-D-erythritol + ATP <=> 2-Phospho-4-(cytidine 5'-diphospho)-2-C-methyl-D-erythritol + ADP (R05634, EC 2.7.1.148). Catalysed by 4-diphosphocytidyl-2-C-methyl-D-erythritol kinase: ispE (JTY93_04345).
5. 2-Phospho-4-(cytidine 5'-diphospho)-2-C-methyl-D-erythritol <=> 2-C-Methyl-D-erythritol 2,4-cyclodiphosphate. 2-Phospho-4-(cytidine 5'-diphospho)-2-C-methyl-D-erythritol <=> 2-C-Methyl-D-erythritol 2,4-cyclodiphosphate + CMP (R05637, EC 4.6.1.12). Catalysed by 2-C-methyl-D-erythritol 2,4-cyclodiphosphate synthase: ispF (JTY93_05855).
6. 2-C-Methyl-D-erythritol 2,4-cyclodiphosphate <=> 1-Hydroxy-2-methyl-2-butenyl 4-diphosphate. 2-C-Methyl-D-erythritol 2,4-cyclodiphosphate + 2 Reduced ferredoxin <=> 1-Hydroxy-2-methyl-2-butenyl 4-diphosphate + H2O + 2 Oxidized ferredoxin (R08689, EC 1.17.7.1). Catalysed by (E)-4-hydroxy-3-methylbut-2-enyl-diphosphate synthase: ispG (JTY93_05155). Alternatively: 1-Hydroxy-2-methyl-2-butenyl 4-diphosphate + H2O + Oxidized flavodoxin <=> 2-C-Methyl-D-erythritol 2,4-cyclodiphosphate + Reduced flavodoxin (R10859, EC 1.17.7.3). Catalysed by (E)-4-hydroxy-3-methylbut-2-enyl-diphosphate synthase: ispG.
7. 1-Hydroxy-2-methyl-2-butenyl 4-diphosphate <=> Isopentenyl diphosphate. 1-Hydroxy-2-methyl-2-butenyl 4-diphosphate + 2 Reduced ferredoxin + 2 H+ <=> Isopentenyl diphosphate + 2 Oxidized ferredoxin + H2O (R05884, EC 1.17.7.4). Catalysed by 4-hydroxy-3-methylbut-2-en-1-yl diphosphate reductase: ispH (JTY93_22700).
8. Isopentenyl diphosphate <=> Dimethylallyl diphosphate. Reaction R01123.

## Lysine biosynthesis, DAP aminotransferase pathway, aspartate => lysine (module M00527, partly present)
1. L-Aspartate <=> 4-Phospho-L-aspartate. Reaction R00480.
2. 4-Phospho-L-aspartate <=> L-Aspartate 4-semialdehyde. L-Aspartate 4-semialdehyde + Orthophosphate + NADP+ <=> 4-Phospho-L-aspartate + NADPH + H+ (R02291, EC 1.2.1.11). Catalysed by aspartate-semialdehyde dehydrogenase: asd (JTY93_17545).
3. L-Aspartate 4-semialdehyde <=> (2S,4S)-4-Hydroxy-2,3,4,5-tetrahydrodipicolinate. Reaction R10147.
4. (2S,4S)-4-Hydroxy-2,3,4,5-tetrahydrodipicolinate <=> 2,3,4,5-Tetrahydrodipicolinate. 2,3,4,5-Tetrahydrodipicolinate + NAD+ + H2O <=> (2S,4S)-4-Hydroxy-2,3,4,5-tetrahydrodipicolinate + NADH + H+ (R04198, EC 1.17.1.8). Catalysed by 4-hydroxy-tetrahydrodipicolinate reductase: dapB (JTY93_03600). Alternatively: 2,3,4,5-Tetrahydrodipicolinate + NADP+ + H2O <=> (2S,4S)-4-Hydroxy-2,3,4,5-tetrahydrodipicolinate + NADPH + H+ (R04199, EC 1.17.1.8). Catalysed by 4-hydroxy-tetrahydrodipicolinate reductase: dapB.
5. 2,3,4,5-Tetrahydrodipicolinate <=> LL-2,6-Diaminoheptanedioate. Reaction R07613.
6. LL-2,6-Diaminoheptanedioate <=> meso-2,6-Diaminoheptanedioate (R02735, EC 5.1.1.7). Catalysed by diaminopimelate epimerase: dapF (JTY93_11230).
7. meso-2,6-Diaminoheptanedioate <=> L-Lysine. meso-2,6-Diaminoheptanedioate <=> L-Lysine + CO2 (R00451, EC 4.1.1.20). Catalysed by diaminopimelate decarboxylase: JTY93_10265.

## Glyoxylate cycle (module M00012, partly present)
1. Acetyl-CoA + Oxaloacetate <=> Citrate. Citrate + CoA <=> Acetyl-CoA + H2O + Oxaloacetate (R00351, EC 2.3.3.1, 2.3.3.5). Catalysed by citrate synthase: gltA (JTY93_07965); 2-methylcitrate synthase: prpC (JTY93_18605).
2. Citrate <=> cis-Aconitate. Citrate <=> cis-Aconitate + H2O (R01325, EC 4.2.1.3). Catalysed by aconitate hydratase 2 / 2-methylisocitrate dehydratase: acnB (JTY93_10830); aconitate hydratase A / 2-methylisocitrate dehydratase: acnA (JTY93_18210).
3. cis-Aconitate <=> Isocitrate. Isocitrate <=> cis-Aconitate + H2O (R01900, EC 4.2.1.3). Catalysed by aconitate hydratase 2 / 2-methylisocitrate dehydratase: acnB; aconitate hydratase A / 2-methylisocitrate dehydratase: acnA.
4. Isocitrate <=> Glyoxylate. Isocitrate <=> Succinate + Glyoxylate (R00479, EC 4.1.3.1). Catalysed by isocitrate/methylisocitrate lyase: aceA (JTY93_15815).
5. Acetyl-CoA + Glyoxylate => (S)-Malate. Reaction R00472 or R00473 then R10612.
6. (S)-Malate <=> Oxaloacetate. Reaction R00342.

## Threonine biosynthesis, aspartate => homoserine => threonine (module M00018, partly present)
1. L-Aspartate <=> 4-Phospho-L-aspartate. Reaction R00480.
2. 4-Phospho-L-aspartate <=> L-Aspartate 4-semialdehyde. Reaction R02291 (asd), as in step 2 of module M00527.
3. L-Aspartate 4-semialdehyde <=> L-Homoserine. Reaction R01773 or R01775.
4. L-Homoserine <=> O-Phospho-L-homoserine. ATP + L-Homoserine <=> ADP + O-Phospho-L-homoserine (R01771, EC 2.7.1.39). Catalysed by phosphoserine / homoserine phosphotransferase: thrH (JTY93_18655).
5. O-Phospho-L-homoserine <=> L-Threonine. O-Phospho-L-homoserine + H2O <=> L-Threonine + Orthophosphate (R01466, EC 4.2.3.1). Catalysed by threonine synthase: JTY93_05405.

## Further reactions
3-Oxo-OPC8-CoA <=> OPC6-CoA. OPC6-CoA + Acetyl-CoA <=> CoA + 3-Oxo-OPC8-CoA (R07891, EC 2.3.1.16). Catalysed by acetyl-CoA acyltransferase: fadA (JTY93_18145).
3-Oxo-OPC6-CoA <=> OPC4-CoA. OPC4-CoA + Acetyl-CoA <=> CoA + 3-Oxo-OPC6-CoA (R07895, EC 2.3.1.16). Catalysed by acetyl-CoA acyltransferase: fadA.
3-Oxo-OPC4-CoA <=> (+)-7-Isojasmonic acid CoA. (+)-7-Isojasmonic acid CoA + Acetyl-CoA <=> CoA + 3-Oxo-OPC4-CoA (R07899, EC 2.3.1.16). Catalysed by acetyl-CoA acyltransferase: fadA.
Acetyl-CoA <=> Acetoacetyl-CoA. 2 Acetyl-CoA <=> CoA + Acetoacetyl-CoA (R00238, EC 2.3.1.16, 2.3.1.9). Catalysed by acetyl-CoA C-acetyltransferase: JTY93_18940; acetyl-CoA acyltransferase: fadA.
trans-Anhydromevalonate 5-phosphate <=> Isopentenyl phosphate. trans-Anhydromevalonate 5-phosphate <=> Isopentenyl phosphate + CO2 (R12895, EC 4.1.1.126). Catalysed by flavin prenyltransferase: ubiX.
1,4-Dihydroxy-2-naphthoyl-CoA <=> 1,4-Dihydroxy-2-naphthoate. 1,4-Dihydroxy-2-naphthoyl-CoA + H2O <=> 1,4-Dihydroxy-2-naphthoate + CoA (R07262, EC 3.1.2.28). Catalysed by 1,4-dihydroxy-2-naphthoyl-CoA hydrolase: JTY93_08125.
Hydrogen peroxide <=> Oxygen. 2 Hydrogen peroxide <=> Oxygen + 2 H2O (R00009, EC 1.11.1.6). Catalysed by catalase: JTY93_22875.
Glycine <=> L-Serine. 5,10-Methylenetetrahydrofolate + Glycine + H2O <=> Tetrahydrofolate + L-Serine (R00945, EC 2.1.2.1). Catalysed by glycine hydroxymethyltransferase: JTY93_22840.
Glycine <=> Ammonia. Glycine + Tetrahydrofolate + NAD+ <=> 5,10-Methylenetetrahydrofolate + Ammonia + CO2 + NADH + H+ (R01221, EC 1.4.1.27). Catalysed by glycine cleavage system P protein (glycine dehydrogenase): gcvP (JTY93_20275); dihydrolipoyl dehydrogenase: lpdA (JTY93_08000), lpdA (JTY93_16445); glycine cleavage system T protein (aminomethyltransferase): gcvT (JTY93_20285), gcvT (JTY93_26115); glycine cleavage system H protein: gcvH (JTY93_20270), gcvH (JTY93_26110).
Riboflavin <=> FMN. ATP + Riboflavin <=> ADP + FMN (R00549, EC 2.7.1.26). Catalysed by riboflavin kinase / FMN adenylyltransferase: ribF (JTY93_22720).
FMN <=> FAD. ATP + FMN <=> Diphosphate + FAD (R00161, EC 2.7.7.2). Catalysed by riboflavin kinase / FMN adenylyltransferase: ribF.
Demethylmenaquinol <=> Menaquinol. Demethylmenaquinol + S-Adenosyl-L-methionine <=> Menaquinol + S-Adenosyl-L-homocysteine (R09736, EC 2.1.1.163). Catalysed by demethylmenaquinone methyltransferase / 2-methoxy-6-polyprenyl-1,4-benzoquinol methylase: ubiE.
D-Fructose 6-phosphate <=> D-Mannose 6-phosphate. D-Mannose 6-phosphate <=> D-Fructose 6-phosphate (R00772, EC 5.3.1.8). Catalysed by mannose-1-phosphate guanylyltransferase / mannose-6-phosphate isomerase: JTY93_09810, JTY93_21670.
D-Mannose 6-phosphate <=> D-Mannose 1-phosphate (R01818, EC 5.4.2.8). Catalysed by phosphomannomutase / phosphoglucomutase: JTY93_26735.
D-Mannose 1-phosphate <=> GDP-mannose. GTP + D-Mannose 1-phosphate <=> Diphosphate + GDP-mannose (R00885, EC 2.7.7.13). Catalysed by mannose-1-phosphate guanylyltransferase / mannose-6-phosphate isomerase: JTY93_09810, JTY93_21670.
Anthraniloyl-CoA <=> 2-Methylquinolin-4-ol. Anthraniloyl-CoA + 2 Malonyl-CoA <=> 2-Methylquinolin-4-ol + 3 CO2 + 3 CoA (R12049, EC 2.3.1.-). Catalysed by acyl carrier protein: JTY93_02005.
Indoleglycerol phosphate <=> Indole. Indoleglycerol phosphate <=> Indole + D-Glyceraldehyde 3-phosphate (R02340, EC 4.2.1.20). Catalysed by tryptophan synthase alpha chain: JTY93_00175; tryptophan synthase beta chain: trpB.
Amylose <=> Starch (R02110, EC 2.4.1.18). Catalysed by 1,4-alpha-glucan branching enzyme: glgB (JTY93_13395).
L-Glutamine <=> Carbamoyl phosphate. 2 ATP + L-Glutamine + HCO3- + H2O <=> 2 ADP + Orthophosphate + L-Glutamate + Carbamoyl phosphate (R00575, EC 6.3.5.5). Catalysed by carbamoyl-phosphate synthase large subunit: carB (JTY93_03610); carbamoyl-phosphate synthase small subunit: carA (JTY93_03605).
N-(L-Arginino)succinate <=> L-Arginine. N-(L-Arginino)succinate <=> Fumarate + L-Arginine (R01086, EC 4.3.2.1). Catalysed by argininosuccinate lyase: argH (JTY93_26415).
3-Methyl-2-oxobutanoic acid <=> 2-Dehydropantoate. 5,10-Methylenetetrahydrofolate + 3-Methyl-2-oxobutanoic acid + H2O <=> Tetrahydrofolate + 2-Dehydropantoate (R01226, EC 2.1.2.11). Catalysed by 3-methyl-2-oxobutanoate hydroxymethyltransferase: panB (JTY93_03745).
Prephenate <=> L-Arogenate. Oxaloacetate + L-Arogenate <=> L-Aspartate + Prephenate (R01731, EC 2.6.1.57). Catalysed by aromatic-amino-acid transaminase: JTY93_17660.
Siroheme <=> 12,18-Didecarboxysiroheme. Siroheme <=> 12,18-Didecarboxysiroheme + 2 CO2 (R12000, EC 4.1.1.111). Catalysed by siroheme decarboxylase: JTY93_14180, JTY93_14185, JTY93_14190.
L-Arogenate <=> L-Phenylalanine. L-Arogenate <=> L-Phenylalanine + H2O + CO2 (R00691, EC 4.2.1.51). Catalysed by chorismate mutase / prephenate dehydratase: pheA.
trans,trans-Farnesyl diphosphate <=> di-trans,poly-cis-Undecaprenyl diphosphate. trans,trans-Farnesyl diphosphate + 8 Isopentenyl diphosphate <=> di-trans,poly-cis-Undecaprenyl diphosphate + 8 Diphosphate (R06447, EC 2.5.1.31). Catalysed by undecaprenyl diphosphate synthase: uppS (JTY93_05745).
Acyl-carrier protein + Malonyl-CoA <=> Malonyl-[acyl-carrier protein]. Malonyl-CoA + Acyl-carrier protein <=> CoA + Malonyl-[acyl-carrier protein] (R01626, EC 2.3.1.39). Catalysed by [acyl-carrier-protein] S-malonyltransferase: fabD (JTY93_19120).
Acetyl-CoA <=> Malonyl-CoA. ATP + Acetyl-CoA + HCO3- <=> ADP + Orthophosphate + Malonyl-CoA (R00742, EC 6.4.1.2). Catalysed by acetyl-CoA carboxylase, biotin carboxylase subunit: accC (JTY93_02885); acetyl-CoA carboxylase carboxyl transferase subunit alpha: JTY93_05805.
Propanoyl-CoA + Acetyl-CoA <=> 2-Methylacetoacetyl-CoA. Propanoyl-CoA + Acetyl-CoA <=> CoA + 2-Methylacetoacetyl-CoA (R00927, EC 2.3.1.16). Catalysed by acetyl-CoA acyltransferase: fadA.
